reduced_model_S30 (LewisLabUCSD/iCHO3K): INOSITOL PHOSPHATE METABOLISM
Organism: an organism or community that the file does not name
46 reactions and 101 genes.

1. Phosphatidylinositol-3, 4, 5-Trisphosphate 3-Phosphatase
   h2o + 1-phosphatidyl-1d-myo-inositol 5-phosphate(3-) -> phosphate + 1-phosphatidyl-1d-myo-inositol(1-)  (Golgi apparatus)
   Genes: LOC100753123 or Pten

2. Phosphatidylinositol N-Acetylglucosaminyltransferase
   udp-n-acetyl-d-glucosamine + 1-phosphatidyl-1d-myo-inositol(1-) -> H+ + udp c9h11n2o12p2 + 6-(n-acetyl-alpha-d-glucosaminyl)-1-phosphatidyl-1d-myo-inositol(1-)  (endoplasmic reticulum)
   Genes: Pigq or Pigh or Pigc or Pyurf or Piga or LOC100769454 or Pigy

3. N-Acetylglucosaminylphosphatidylinositol Deacetylase
   h2o + 6-(n-acetyl-alpha-d-glucosaminyl)-1-phosphatidyl-1d-myo-inositol(1-) -> acetate + 6-(alpha-d-glucosaminyl)-1-phosphatidyl-1d-myo-inositol  (endoplasmic reticulum)
   Genes: Pigl

4. HMR_7187
   palmitoyl-coa (n-c16:0coa) + 6-(alpha-d-glucosaminyl)-1-phosphatidyl-1d-myo-inositol -> CoA + glucosaminyl-acylphosphatidylinositol  (endoplasmic reticulum)
   Genes: Pigw

5. Myo-Inositol-1-Phosphate Synthase, EC 5.5.1.4
   d-glucose 6-phosphate -> 1d-myo-inositol 1-phosphate(2-)  (cytosol)
   Genes: Isyna1

6. myo-inositol 1-phosphatase, EC 3.1.3.25
   h2o + 1d-myo-inositol 1-phosphate(2-) -> phosphate + myo-inositol  (cytosol)
   Genes: Impa1 or Impa2 or Mtmr1 or Mtmr2

7. 1D-Myo-Inositol-3-Phosphate Lyase (Isomerizing), EC 5.5.1.4
   d-glucose 6-phosphate -> 1d-myo-inositol 3-phosphate(2-)  (cytosol)
   Genes: Isyna1

8. myo-inositol 3-phosphatase, EC 3.1.3.25
   h2o + 1d-myo-inositol 3-phosphate(2-) -> phosphate + myo-inositol  (cytosol)
   Genes: Impa1 or Impa2

9. phosphatidylinositol-3-phosphate 3-phosphatase, nuclear
   h2o + 1-phosphatidyl-1d-myo-inositol 3-phosphate(3-) -> phosphate + 1-phosphatidyl-1d-myo-inositol(1-)  (nucleus)
   Genes: Pten

10. phosphatidylinositol 5-kinase, nuclear
   atp c10h12n5o13p3 + 1-phosphatidyl-1d-myo-inositol(1-) -> H+ + adp c10h12n5o10p2 + 1-phosphatidyl-1d-myo-inositol 5-phosphate(3-)  (nucleus)
   Genes: Pip5k1a or Pip5k1c or LOC100750926

11. HMR 6545
   h2o + 1-phosphatidyl-1d-myo-inositol 3,5-bisphosphate(5-) -> phosphate + 1-phosphatidyl-1d-myo-inositol 3-phosphate(3-)  (cytosol)
   Genes: Mtmr7 or Phpt1 or Mtmr1 or Mtmr2 or Tns2 or Nt5dc3 or Fig4 or Plppr5 or Nt5c or Sgpp1 or Ctdspl2 or Ptprq or Mtmr6 or Dusp11 or Ptpdc1 or Plpp7 or Sgpp2 or Mtmr14 or Inppl1 or Pmpca or Inpp5f or Nt5m or Plpp6 or Sacm1l or LOC100758361

12. phosphatidylinositol 3-phosphate 4-kinase
   atp c10h12n5o13p3 + 1-phosphatidyl-1d-myo-inositol 3-phosphate(3-) -> H+ + adp c10h12n5o10p2 + 1-phosphatidyl-1d-myo-inositol 3,4-bisphosphate(5-)  (cytosol)
   Genes: LOC100750926 or Pip5k1a or Pip5k1c or Pip4k2b or Pip4k2a

13. Phosphatidylinositol-3, 4, 5-Trisphosphate 3-Phosphatase, EC 3.1.3.64, 3.1.3.67
   h2o + 1-phosphatidyl-1d-myo-inositol 3,4-bisphosphate(5-) -> phosphate + 1-phosphatidyl-1d-myo-inositol 4-phosphate(3-)  (cytosol)
   Genes: Pten or LOC100753123

14. phosphatidylinositol 4-phosphate 3-kinase
   atp c10h12n5o13p3 + 1-phosphatidyl-1d-myo-inositol 4-phosphate(3-) -> H+ + adp c10h12n5o10p2 + 1-phosphatidyl-1d-myo-inositol 3,4-bisphosphate(5-)  (cytosol)
   Genes: ((Pik3ca or Pik3cb or Pik3cd) and (Pik3r1 or Pik3r2 or LOC100774067)) or (Pik3cg and (Pik3r5 or Pik3r6)) or Pik3c2g or Pik3c2a or Pik3c2b

15. phosphatidylinositol 4-phosphate phospholipase C
   h2o + 1-phosphatidyl-1d-myo-inositol 4-phosphate(3-) -> H+ + Diacylglycerol + 1d-myo-inositol 1,4-bisphosphate  (cytosol)
   Genes: Plcz1 or Plcd3 or Plcxd2 or Plcd1 or Plce1 or Plcg2 or Plcb4 or Plcb1 or Plcb3 or Plcg1 or Plcl1 or Plcb2 or Plch2 or Plch1 or Plcd4

16. inositol-1,4-bisphosphate 1-phosphatase, EC 3.1.3.57
   h2o + 1d-myo-inositol 1,4-bisphosphate -> phosphate + 1d-myo-inositol 4-phosphate(2-)  (cytosol)
   Genes: LOC100755639 or Inpp1

17. myo-inositol 4-phosphatase, EC 3.1.3.25
   h2o + 1d-myo-inositol 4-phosphate(2-) -> phosphate + myo-inositol  (cytosol)
   Genes: Impa1 or Impa2

18. Phosphatidylinositol-3, 4, 5-Trisphosphate 3-Phosphatase
   h2o + 1-phosphatidyl-1d-myo-inositol 3,4,5-trisphosphate(7-) -> phosphate + 1-phosphatidyl-1d-myo-inositol 3,5-bisphosphate(5-)  (cytosol)
   Genes: LOC100753123 or Pten

19. D-Myo-Inositol 1, 3, 4, 5-Tetrakisphosphate 3-Phosphohydrolase
   h2o + 1d myo inositol 1 3 4 5 tetrakisphosphate c6h8o18p4 -> phosphate + 1d myo inositol 1 4 5 trisphosphate c6h9o15p3  (cytosol)
   Genes: Minpp1

20. inositol-1,4,5-trisphosphate 3-kinase
   atp c10h12n5o13p3 + 1d myo inositol 1 4 5 trisphosphate c6h9o15p3 -> H+ + adp c10h12n5o10p2 + 1d myo inositol 1 3 4 5 tetrakisphosphate c6h8o18p4  (cytosol)
   Genes: Itpka or Itpkc or Itpkb

21. inositol-1,3,4,5-trisphosphate 5-phosphatase
   h2o + 1d myo inositol 1 3 4 5 tetrakisphosphate c6h8o18p4 -> phosphate + 1d-myo-inositol 1,3,4-trisphosphate  (cytosol)
   Genes: Inpp5d or Synj1 or Inppl1 or Inpp5j or Synj1 or Inpp5j or Inpp5b or Inpp5e or Inpp5a

22. ATP:1D-Myo-Inositol-1, 3, 4-Trisphosphate 5-Phosphotransferase
   atp c10h12n5o13p3 + 1d-myo-inositol 1,3,4-trisphosphate -> H+ + adp c10h12n5o10p2 + 1d myo inositol 1 3 4 5 tetrakisphosphate c6h8o18p4  (cytosol)
   Genes: Itpk1

23. inositol-1,4,5-trisphosphate 5-phosphatase
   h2o + 1d myo inositol 1 4 5 trisphosphate c6h9o15p3 -> phosphate + 1d-myo-inositol 1,4-bisphosphate  (cytosol)
   Genes: Inpp5d or Synj1 or Inppl1 or Inpp5j or Synj1 or Inpp5j or Inpp5b or Inpp5e or Inpp5a

24. Phosphatidylinositol-3, 4, 5-Trisphosphate 3-Phosphatase
   h2o + 1-phosphatidyl-1d-myo-inositol 5-phosphate(3-) -> phosphate + 1-phosphatidyl-1d-myo-inositol(1-)  (cytosol)
   Genes: LOC100753123 or Pten

25. phosphatidylinositol 3-kinase
   atp c10h12n5o13p3 + 1-phosphatidyl-1d-myo-inositol(1-) -> H+ + adp c10h12n5o10p2 + 1-phosphatidyl-1d-myo-inositol 3-phosphate(3-)  (cytosol)
   Genes: ((Pik3ca or Pik3cb or Pik3cd) and (Pik3r1 or Pik3r2 or LOC100774067)) or (Pik3cg and (Pik3r5 or Pik3r6)) or (Pik3c3 and Pik3r4) or Pik3c2g or Pik3c2a or Pik3c2b

26. phosphatidylinositol phospholipase C
   h2o + 1-phosphatidyl-1d-myo-inositol(1-) -> H+ + Diacylglycerol + 1d-myo-inositol 1-phosphate(2-)  (cytosol)
   Genes: Plcb1 or Plcg2 or Plch1 or Plcd3 or Plcz1 or Plcd4 or Plch2 or Plcg1 or Plce1 or Plcxd2 or Plcb4 or Plcb3 or Plcl1 or Plcb2 or Plcd1

27. ATP:1D-Myo-Inositol-Hexakisphosphate 5-Phosphotransferase
   atp c10h12n5o13p3 + Phytic acid -> H+ + adp c10h12n5o10p2 + 5 diphosphoinositol pentakisphosphate c6h6o27p7  (cytosol)
   Genes: Ip6k2 or Ppip5k2 or Ip6k3 or Ppip5k1 or Ip6k1

28. 5-diphosphoinositol-1,2,3,4,6-pentakisphosphate diphosphohydrolase, EC 3.6.1.52
   h2o + 5 diphosphoinositol pentakisphosphate c6h6o27p7 -> phosphate + Phytic acid  (cytosol)
   Genes: LOC100758392 or Nudt4 or LOC103158569 or Ip6k3 or Ip6k1

29. inositol-1,2,3,4,5,6-hexaphosphate 2-phosphatase
   h2o + Phytic acid -> H+ + phosphate + myo-inositol 1,3,4,5,6-pentakisphosphate(10-)  (cytosol)
   Genes: Minpp1

30. inositol-1,3,4,5,6-pentakisphosphate 2-kinase
   atp c10h12n5o13p3 + myo-inositol 1,3,4,5,6-pentakisphosphate(10-) -> adp c10h12n5o10p2 + Phytic acid  (cytosol)
   Genes: Ippk

31. diphosphoinositol-1,3,4,6-tetrakisphosphate diphosphohydrolase
   h2o + Phytic acid -> H+ + phosphate + myo-inositol 1,3,4,5,6-pentakisphosphate(10-)  (cytosol)
   Genes: Ip6k3 or Ip6k1 or LOC100758392 or Nudt4 or LOC103158569

32. inositol hexakisphosphate kinase, nuclear, EC 2.7.4.21
   atp c10h12n5o13p3 + Phytic acid -> H+ + adp c10h12n5o10p2 + 5 diphosphoinositol pentakisphosphate c6h6o27p7  (nucleus)
   Genes: Ip6k2 or Ip6k3 or Ip6k1

33. 5-diphosphoinositol-1,2,3,4,6-pentakisphosphate diphosphohydrolase, nuclear, EC 3.6.1.52
   h2o + 5 diphosphoinositol pentakisphosphate c6h6o27p7 -> phosphate + Phytic acid  (nucleus)
   Genes: Ip6k2 or Ip6k1 or Ip6k3 or Nudt4 or LOC100758392 or LOC103158569

34. diphosphoinositol-1,3,4,6-tetrakisphosphate diphosphohydrolase, nucleus
   h2o + Phytic acid -> H+ + phosphate + myo-inositol 1,3,4,5,6-pentakisphosphate(10-)  (nucleus)
   Genes: Ip6k3 or Ip6k2 or Ip6k1 or LOC100758392 or LOC103158569

35. phosphatidylinositol-3,4,5-trisphosphate 3-phosphatase
   h2o + 1-phosphatidyl-1d-myo-inositol 3,4,5-trisphosphate(7-) -> phosphate + phosphatidylinositol 4,5-bisphosphate  (cytosol)
   Genes: Pten or LOC100753123

36. phosphatidylinositol 4,5-bisphosphate 3-kinase
   atp c10h12n5o13p3 + phosphatidylinositol 4,5-bisphosphate -> H+ + adp c10h12n5o10p2 + 1-phosphatidyl-1d-myo-inositol 3,4,5-trisphosphate(7-)  (cytosol)
   Genes: (Pik3ca or Pik3cb or Pik3cd) and (Pik3r1 or Pik3r2 or LOC100774067)

37. phosphatidylinositol-3,4,5-trisphosphate 5-phosphatase
   h2o + 1-phosphatidyl-1d-myo-inositol 3,4,5-trisphosphate(7-) -> phosphate + 1-phosphatidyl-1d-myo-inositol 3,4-bisphosphate(5-)  (cytosol)
   Genes: Inpp5b or Inpp5j or Inpp5d or Inppl1 or Synj2 or Inpp5e or Synj1 or Inpp5j or Synj1 or Inpp5a

38. phosphatidylinositol-4,5-bisphosphate 4-phosphatase
   h2o + phosphatidylinositol 4,5-bisphosphate -> phosphate + 1-phosphatidyl-1d-myo-inositol 5-phosphate(3-)  (cytosol)
   Genes: Pip4p1 or Pip4p2

39. phosphatidylinositol-5-phosphate 3-kinase
   atp c10h12n5o13p3 + 1-phosphatidyl-1d-myo-inositol 5-phosphate(3-) -> H+ + adp c10h12n5o10p2 + 1-phosphatidyl-1d-myo-inositol 3,5-bisphosphate(5-)  (cytosol)
   Genes: (Pik3r1 and Pik3cb) or (Pik3r5 and Pik3cg) or (Pik3r1 and Pik3ca) or Pik3c2b or Pik3c2a or (Pik3cd and Pik3r2) or (Pik3r2 and Pik3cb) or Pik3c2g or (Pik3ca and LOC100774067) or Pik3cg or (Pik3cb and LOC100774067) or (Pik3cd and Pik3r1) or (Pik3r2 and Pik3ca) or Pik3c3 or (Pik3cd and LOC100774067)

40. phosphatidylinositol-5-phosphate 4-kinase
   atp c10h12n5o13p3 + 1-phosphatidyl-1d-myo-inositol 5-phosphate(3-) -> H+ + adp c10h12n5o10p2 + phosphatidylinositol 4,5-bisphosphate  (cytosol)
   Genes: Pip4k2c or Pip4k2a or Pip4k2b

41. phosphatidylinositol-4,5-bisphosphate 5-phosphatase
   h2o + phosphatidylinositol 4,5-bisphosphate -> phosphate + 1-phosphatidyl-1d-myo-inositol 4-phosphate(3-)  (cytosol)
   Genes: Inpp5b or Synj1 or Inpp5e or Inpp5j or Inpp5k or Synj2 or Ocrl

42. phosphatidylinositol 4,5-bisphosphate phospholipase C
   h2o + phosphatidylinositol 4,5-bisphosphate -> H+ + Diacylglycerol + 1d myo inositol 1 4 5 trisphosphate c6h9o15p3  (cytosol)
   Genes: Plcz1 or Plcd3 or Plcxd2 or Plch1 or Plce1 or Plcg2 or Plcb4 or Plcb1 or Plcb3 or Plcg1 or Plcl1 or Plcd4 or Plcb2 or Plch2 or Plcd1

43. phosphatidylinositol-3,4,5-trisphosphate 3-phosphatase, nuclear
   h2o + 1-phosphatidyl-1d-myo-inositol 3,4,5-trisphosphate(7-) -> phosphate + phosphatidylinositol 4,5-bisphosphate  (nucleus)
   Genes: Pten

44. phosphatidylinositol 4,5-bisphosphate 3-kinase, nuclear
   atp c10h12n5o13p3 + phosphatidylinositol 4,5-bisphosphate -> H+ + adp c10h12n5o10p2 + 1-phosphatidyl-1d-myo-inositol 3,4,5-trisphosphate(7-)  (nucleus)

45. phosphatidylinositol-3,4-bisphosphate 3-phosphatase, nuclear
   h2o + 1-phosphatidyl-1d-myo-inositol 3,4-bisphosphate(5-) -> phosphate + 1-phosphatidyl-1d-myo-inositol 4-phosphate(3-)  (nucleus)
   Genes: Pten

46. phosphatidylinositol 4-phosphate 3-kinase, nuclear
   atp c10h12n5o13p3 + 1-phosphatidyl-1d-myo-inositol 4-phosphate(3-) -> H+ + adp c10h12n5o10p2 + 1-phosphatidyl-1d-myo-inositol 3,4-bisphosphate(5-)  (nucleus)

Genes: Mtmr7, Phpt1, Mtmr1, Mtmr2, Tns2, Nt5dc3, Fig4, Plppr5, Nt5c, Sgpp1, Ctdspl2, Ptprq, Mtmr6, Dusp11, Ptpdc1, Plpp7, Sgpp2, Mtmr14, Inppl1, Pmpca, Inpp5f, Nt5m, Plpp6, Sacm1l, LOC100758361, LOC100753123, Pten, Minpp1, Itpk1, Pigq, Pigh, Pigc, Pyurf, Piga, LOC100769454, Pigy, Pigl, Pigw, Ip6k2, Ppip5k2, Ip6k3, Ppip5k1, Ip6k1, Ippk, Inpp5d, Synj1, Inpp5j, Inpp5b, Inpp5e, Inpp5a, Itpka, Itpkc, Itpkb, LOC100755639, Inpp1, Impa1, Impa2, Isyna1, Synj2, LOC100750926, Pip5k1a, Pip5k1c, Pip4k2b, Pip4k2a, Pik3ca, Pik3cb, Pik3cd, Pik3r1, Pik3r2, LOC100774067, Pip4p1, Pip4p2, Inpp5k, Ocrl, Plcz1, Plcd3, Plcxd2, Plch1, Plce1, Plcg2, Plcb4, Plcb1, Plcb3, Plcg1, Plcl1, Plcd4, Plcb2, Plch2, Plcd1, Pik3cg, Pik3r5, Pik3r6, Pik3c2g, Pik3c2a, Pik3c2b, Pik3c3, Pip4k2c, Pik3r4, LOC100758392, Nudt4, LOC103158569